A KEGG organism pathway
Organism: Xanthomonas sp. CPBF 426 (Prokaryotes > Bacteria > other Gammaproteobacteria > Xanthomonas)
Derived from the reference map by orthology, which does not show that the pathway is active here.
Only part of this genome's gene assignments is listed here.

Reaction sequence 1:
1) D-Glucose 1-phosphate => dTDP-glucose. dTTP + D-Glucose 1-phosphate <=> Diphosphate + dTDP-glucose (R02328, EC 2.7.7.24). Catalysed by glucose-1-phosphate thymidylyltransferase: rfbA (XSP_003324).
2) dTDP-glucose => dTDP-4-oxo-6-deoxy-D-glucose. dTDP-glucose <=> dTDP-4-oxo-6-deoxy-D-glucose + H2O (R06513, EC 4.2.1.46). Catalysed by dTDP-glucose 4,6-dehydratase: rfbB (XSP_003325).
3) dTDP-4-oxo-6-deoxy-D-glucose <=> dTDP-4-dehydro-beta-L-rhamnose (R06514, EC 5.1.3.13). Catalysed by dTDP-4-dehydrorhamnose 3,5-epimerase: rfbC (XSP_002086), rfbC (XSP_003323).
4) dTDP-4-dehydro-beta-L-rhamnose => dTDP-L-rhamnose. dTDP-L-rhamnose + NADP+ <=> dTDP-4-dehydro-beta-L-rhamnose + NADPH + H+ (R02777, EC 1.1.1.133). Catalysed by dTDP-4-dehydrorhamnose reductase: rfbD (XSP_003322).

Further reactions:
* D-Glucose 1-phosphate <=> D-Glucose 6-phosphate (R08639, EC 5.4.2.2). Catalysed by phosphomannomutase / phosphoglucomutase: XSP_003320, XSP_003754.
* D-Glucose => D-Glucose 6-phosphate. ATP + D-Glucose <=> ADP + D-Glucose 6-phosphate (R00299, EC 2.7.1.2). Catalysed by glucokinase: XSP_002914.

Name of this pathway: Streptomycin biosynthesis - Xanthomonas sp. CPBF 426
KEGG pathway xaz00521
Class: Metabolism > Biosynthesis of other secondary metabolites

Streptomycin is an aminocyclitol-aminoglycoside antibiotic produced by Streptomyces griseus. Streptomycin consists of aminocyclitol (streptidine), 6-deoxyhexose (streptose), and N-methyl-L-glucosamine moieties, which are formed by independent biosynthetic pathways. All of the moieties are derived from D-glucose. The streptidine moiety is synthesized via myo-inositol, which is then oxidized at C-1 and transaminated to give scyllo-inosamine. After phosphorylation, the compound is transamidinated by arginine. The same procedure is repeated at the C-3 position. The streptose moiety is made from D-glucose via a dTDP-glucose pathway. The exact biosynthetic route for the N-methyl-L-glucosamine moiety is unknown, though the biosynthetic gene cluster have been proposed.

Modules complete in this genome:
* dTDP-L-Rha biosynthesis, Glc-1P => dTDP-L-Rha (M00793)
